Path2Models BMID000000141530: Sulfur metabolism
Organism: Arthrobacter chlorophenolicus (strain A6 / ATCC 700700 / DSM 12829 / JCM 12360)
13 reactions and 27 genes.
The model assigns no subsystems; reactions are grouped by the KEGG pathway of their KEGG reaction, so a group may be only a fragment of its pathway. Arrows are two-way because the pipeline did not curate directions.

reaction | equation | compartment | EC | gene rule | PMID
O3-acetyl-L-serine:hydrogen-sulfide 2-amino-2-carboxyethyltransferase | acetate + L-cysteine zwitterion ⇌ O-acetyl-L-serine zwitterion + hydrogen sulfide | intracellular | 2.5.1.47, 2.5.1.49, 2.5.1.65, 4.2.99.8 | Achl_2195 or Achl_2371 or MetaCyc_GH1A_2239_MONOMER | -
acetyl-CoA:L-serine O-acetyltransferase | CoA + O-acetyl-L-serine zwitterion ⇌ acetyl-CoA(4-) + L-serine | intracellular | 2.3.1.30 | Achl_2196 or MetaCyc_GH1A_2240_MONOMER | -
O4-succinyl-L-homoserine:hydrogen sulfide S-(3-amino-3-carboxypropyl)transferase | O-succinyl-L-homoserinate(1-) + hydrogen sulfide ⇌ homocysteine zwitterion + succinate(2-) | intracellular | 2.5.1.-, 2.5.1.48, 4.2.99.9 | Achl_3645 or Achl_0844 or Achl_2761 | -
Taurine, 2-oxoglutarate:O2 oxidoreductase (sulfite-forming) | CO(2) + ammonioacetaldehyde + succinate(2-) + HSO(3)(-) ⇌ 2-oxoglutarate + taurine + dioxygen | intracellular | 1.14.11.17 | Achl_0824 or MetaCyc_GH1A_836_MONOMER | -
Hydrogen-sulfide:ferredoxin oxidoreductase | 8 H(+) + 3 reduced ferredoxin + HSO(3)(-) ⇌ 3 oxidized ferredoxin + 3 H2O + hydrogen sulfide | intracellular | 1.8.7.1 | Achl_2820 or MetaCyc_GH1A_2877_MONOMER | -
hydrogen-sulfide:NADP+ oxidoreductase | 3 H2O + 3 NADP(+) + hydrogen sulfide ⇌ 3 H(+) + 3 NADPH + HSO(3)(-) | intracellular | 1.8.1.2, 1.8.2.2 | Achl_2820 or MetaCyc_GH1A_2877_MONOMER | -
adenosine 3',5'-bisphosphate,sulfite:oxidized-thioredoxin oxidoreductase (3'-phosphoadenosine-5'-phosphosulfate -forming) | H(+) + thioredoxin disulfide + adenosine 3',5'-bisphosphate + HSO(3)(-) ⇌ thioredoxin + 3'-phosphoadenosine-5'-phosphosulfate | intracellular | 1.8.4.8 | Achl_2819 or MetaCyc_GH1A_2876_MONOMER | -
ATP:adenylylsulfate 3'-phosphotransferase | H(+) + 3'-phosphoadenosine-5'-phosphosulfate + ADP ⇌ adenosine 5'-phosphosulfate + ATP | intracellular | 2.7.1.25 | MetaCyc_GH1A_2874_MONOMER | -
ATP:sulfate adenylyltransferase | H(+) + ATP + sulfate ⇌ diphosphate(3-) + adenosine 5'-phosphosulfate | intracellular | 2.7.7.4 | Achl_2817 or Achl_2818 or MetaCyc_GH1A_2875_MONOMER or MetaCyc_GH1A_2745_MONOMER or MetaCyc_GH1A_2874_MONOMER | -
ADP:sulfate adenylyltransferase | H(+) + sulfate + ADP ⇌ adenosine 5'-phosphosulfate + phosphate | intracellular | 2.7.7.5 | Achl_2817 or Achl_2818 | -
Adenylylsulfate sulfohydrolase | H2O + adenosine 5'-phosphosulfate ⇌ 2 H(+) + AMP + sulfate | intracellular | 3.6.2.1 | Achl_2817 or Achl_2818 | -
hydrogen-sulfide:acceptor oxidoreductase | 3 H2O + hydrogen sulfide + an oxidized electron acceptor ⇌ 6 H(+) + AH2 + HSO(3)(-) | intracellular | 1.8.99.1 | Achl_2820 | -
thiosulfate:cyanide sulfurtranserase | H(+) + hydrogen cyanide + trioxidosulfanidosulfate(1-) ⇌ H(+) + isothiocyanic acid + HSO(3)(-) | intracellular | 2.8.1.1 | MetaCyc_GH1A_206_MONOMER or MetaCyc_GH1A_208_MONOMER or MetaCyc_GH1A_209_MONOMER or MetaCyc_GH1A_284_MONOMER or MetaCyc_GH1A_294_MONOMER or MetaCyc_GH1A_1689_MONOMER or MetaCyc_GH1A_2420_MONOMER or MetaCyc_GH1A_3702_MONOMER | -

Genes: Achl_2817, Achl_2818, MetaCyc_GH1A_2875_MONOMER, MetaCyc_GH1A_2745_MONOMER, MetaCyc_GH1A_2874_MONOMER, Achl_3645, Achl_0844, Achl_2761, Achl_2195, Achl_2371, MetaCyc_GH1A_2239_MONOMER, Achl_2196, MetaCyc_GH1A_2240_MONOMER, Achl_0824, MetaCyc_GH1A_836_MONOMER, Achl_2820, MetaCyc_GH1A_2877_MONOMER, Achl_2819, MetaCyc_GH1A_2876_MONOMER, MetaCyc_GH1A_206_MONOMER, MetaCyc_GH1A_208_MONOMER, MetaCyc_GH1A_209_MONOMER, MetaCyc_GH1A_284_MONOMER, MetaCyc_GH1A_294_MONOMER, MetaCyc_GH1A_1689_MONOMER, MetaCyc_GH1A_2420_MONOMER, MetaCyc_GH1A_3702_MONOMER